One subsystem of SRR9274739.asm1 (Gibbons-Lab/2021_microbiome_course_data), a genome-scale metabolic model of an organism or community that the file does not name: 41 reactions and 25 genes.
The model file names no subsystems; reactions are grouped by the subsystem or pathway that their identifiers have in BiGG, VMH, KEGG or MetaCyc, so a group may be only a fragment of its pathway.

1. Acetylglutamate kinase, EC 2.7.2.8
   N-Acetyl-L-glutamate + ATP -> N-Acetyl-L-glutamyl 5-phosphate + ADP  (cytosol)
   Genes: k141_150_7

2. N-acetyl-g-glutamyl-phosphate reductase, EC 1.2.1.38
   N-Acetyl-L-glutamate 5-semialdehyde + Nicotinamide adenine dinucleotide phosphate + Phosphate <-> N-Acetyl-L-glutamyl 5-phosphate + H+ + Nicotinamide adenine dinucleotide phosphate - reduced  (cytosol)
   Genes: k141_88_74

3. Acetylornithine transaminase, EC 2.6.1.11
   N2-Acetyl-L-ornithine + 2-Oxoglutarate <-> N-Acetyl-L-glutamate 5-semialdehyde + L-Glutamate  (cytosol)
   Genes: k141_120_141 or k141_88_75

4. Glutamate 5-kinase, EC 2.7.2.11
   ATP + L-Glutamate -> ADP + L-Glutamate 5-phosphate  (cytosol)
   Genes: k141_46_20 or k141_46_21

5. Glutamate-5-semialdehyde dehydrogenase, EC 1.2.1.41
   L-Glutamate 5-phosphate + H+ + Nicotinamide adenine dinucleotide phosphate - reduced -> L-Glutamate 5-semialdehyde + Nicotinamide adenine dinucleotide phosphate + Phosphate  (cytosol)
   Genes: k141_46_21

6. Ornithine transaminase, EC 2.6.1.13
   2-Oxoglutarate + Ornithine <-> L-Glutamate 5-semialdehyde + L-Glutamate  (cytosol)
   Genes: k141_120_141 or k141_88_75

7. Glutamate 5 semialdehyde dehydrogenase, EC 1.2.1.41
   L-Glutamate 5-phosphate + H+ + Nicotinamide adenine dinucleotide - reduced -> L-Glutamate 5-semialdehyde + Nicotinamide adenine dinucleotide + Phosphate  (cytosol)
   Genes: k141_46_21

8. Adenosylmethionine decarboxylase, EC 4.1.1.50
   S-Adenosyl-L-methionine + H+ -> S-Adenosylmethioninamine + CO2  (cytosol)

9. Spermidine synthase, EC 2.5.1.16
   S-Adenosylmethioninamine + Putrescine -> 5-Methylthioadenosine + H+ + Spermidine  (cytosol)

10. Methylthioadenosine nucleosidase, EC 3.2.2.16, 3.2.2.9
   5-Methylthioadenosine + H2O -> 5-Methylthio-D-ribose + Adenine  (cytosol)
   Genes: k141_117_38

11. 5-methylthioribose kinase, EC 2.7.1.100
   5-Methylthio-D-ribose + ATP -> 5-Methylthio-5-deoxy-D-ribose 1-phosphate + ADP + H+  (cytosol)

12. 5-methylthioribose-1-phosphate isomerase, EC 5.3.1.23
   5-Methylthio-5-deoxy-D-ribose 1-phosphate <-> 5-Methylthio-5-deoxy-D-ribulose 1-phosphate  (cytosol)

13. 5-Methylthio-5-deoxy-D-ribulose 1-phosphate dehydratase, EC 4.2.1.109
   5-Methylthio-5-deoxy-D-ribulose 1-phosphate -> 2,3-diketo-5-methylthio-1-phosphopentane + H2O  (cytosol)

14. Aminopeptidase (pro-gly)
   H2O + L-Prolinylglycine -> Glycine + L-Proline  (cytosol)
   Genes: k141_128_2 or k141_27_90

15. Ornithine cyclodeaminase, EC 4.3.1.12
   Ornithine <-> Ammonium + L-Proline  (cytosol)
   Genes: k141_5_86

16. Proline dehydrogenase, EC 1.5.-.-, 1.5.99.8
   Flavin adenine dinucleotide oxidized + L-Proline -> 1-Pyrroline-5-carboxylate + Flavin adenine dinucleotide reduced + H+  (cytosol)
   Genes: k141_0_30

17. 1-pyrroline-5-carboxylate dehydrogenase, EC 1.2.1.88, 1.5.1.12
   1-Pyrroline-5-carboxylate + 2 H2O + Nicotinamide adenine dinucleotide -> L-Glutamate + H+ + Nicotinamide adenine dinucleotide - reduced  (cytosol)
   Genes: k141_0_30

18. Pyrroline-5-carboxylate reductase, EC 1.5.1.2
   1-Pyrroline-5-carboxylate + 2 H+ + Nicotinamide adenine dinucleotide phosphate - reduced -> Nicotinamide adenine dinucleotide phosphate + L-Proline  (cytosol)
   Genes: k141_88_76

19. Proline dehydrogenase (q8)
   L-Proline + Ubiquinone-8 -> 1-Pyrroline-5-carboxylate + H+ + Ubiquinol-8  (cytosol)
   Genes: k141_0_30

20. Pyrroline-5-carboxylate reductase(nadh), EC 1.5.1.2, 1.5.99.8
   1-Pyrroline-5-carboxylate + 2 H+ + Nicotinamide adenine dinucleotide - reduced -> Nicotinamide adenine dinucleotide + L-Proline  (cytosol)
   Genes: k141_88_76

21. Arginine decarboxylase, EC 4.1.1.19
   L-Arginine + H+ -> Agmatine + CO2  (periplasm)
   Genes: k141_150_8

22. Carbamoyl-phosphate synthase (glutamine-hydrolysing), EC 6.3.5.5
   2 ATP + L-Glutamine + H2O + Bicarbonate -> 2 ADP + Carbamoyl phosphate + L-Glutamate + 2 H+ + Phosphate  (cytosol)
   Genes: k141_33_50 or k141_5_161 or k141_5_162 or (k141_33_50 and k141_5_162) or (k141_5_161 and k141_5_162)

23. Ornithine carbamoyltransferase, EC 2.1.3.3
   Carbamoyl phosphate + Ornithine <-> L-Citrulline + H+ + Phosphate  (cytosol)
   Genes: k141_46_22

24. Argininosuccinate synthase, EC 6.3.4.5
   L-Aspartate + ATP + L-Citrulline -> AMP + N(omega)-(L-Arginino)succinate + H+ + Diphosphate  (cytosol)
   Genes: k141_117_2 or k141_88_73

25. Argininosuccinate lyase, EC 4.3.2.1
   N(omega)-(L-Arginino)succinate <-> L-Arginine + Fumarate  (cytosol)
   Genes: k141_117_2

26. Arginine decarboxylase, EC 4.1.1.19
   L-Arginine + H+ -> Agmatine + CO2  (cytosol)
   Genes: k141_150_8

27. L Arginine pyruvate transaminase, EC 2.6.1.84
   L-Arginine + Pyruvate <-> 2-Oxoarginine + L-Alanine  (cytosol)
   Genes: k141_44_14

28. Ornithine Decarboxylase, EC 4.1.1.17
   H+ + Ornithine -> CO2 + Putrescine  (cytosol)
   Genes: k141_5_205

29. Putrescine Transaminase, EC 2.6.1.29, 2.6.1.82
   2-Oxoglutarate + Putrescine -> 4-Aminobutanal + L-Glutamate  (cytosol)
   Genes: k141_16_39

30. Aminobutyraldehyde dehydrogenase, EC 1.2.1.-, 1.2.1.19, 1.2.1.3
   4-Aminobutanal + H2O + Nicotinamide adenine dinucleotide -> 4-Aminobutanoate + 2 H+ + Nicotinamide adenine dinucleotide - reduced  (cytosol)
   Genes: k141_151_38

31. 4-aminobutyrate transaminase, EC 2.6.1.19
   4-Aminobutanoate + 2-Oxoglutarate -> L-Glutamate + Succinic semialdehyde  (cytosol)
   Genes: k141_120_141 or k141_16_39

32. Succinate-semialdehyde dehydrogenase (NAD), EC 1.2.1.16, 1.2.1.24
   H2O + Nicotinamide adenine dinucleotide + Succinic semialdehyde -> 2 H+ + Nicotinamide adenine dinucleotide - reduced + Succinate  (cytosol)
   Genes: k141_151_38

33. Succinate-semialdehyde dehydrogenase (NADP), EC 1.2.1.16, 1.2.1.79
   H2O + Nicotinamide adenine dinucleotide phosphate + Succinic semialdehyde -> 2 H+ + Nicotinamide adenine dinucleotide phosphate - reduced + Succinate  (cytosol)
   Genes: k141_0_30 or k141_151_38

34. L erythro 4 Hydroxyglutamate2 oxoglutarate aminotransferase, EC 2.6.1.23
   2-Oxoglutarate + L erythro 4 Hydroxyglutamate -> 4 Hydroxy 2 oxoglutarate + L-Glutamate  (cytosol)
   Genes: k141_157_55 or k141_44_14 or k141_5_25

35. L hydroxyproline reductase  NAD, EC 1.5.1.12, 1.5.1.2
   L 1 Pyrroline 3 hydroxy 5 carboxylate + 2 H+ + Nicotinamide adenine dinucleotide - reduced -> Trans 4 Hydroxy L proline + Nicotinamide adenine dinucleotide  (cytosol)
   Genes: k141_88_76

36. L hydroxyproline reductase  NADP, EC 1.5.1.12, 1.5.1.2
   L 1 Pyrroline 3 hydroxy 5 carboxylate + 2 H+ + Nicotinamide adenine dinucleotide phosphate - reduced <-> Trans 4 Hydroxy L proline + Nicotinamide adenine dinucleotide phosphate  (cytosol)
   Genes: k141_88_76

37. Trans-4-Hydroxy-L-proline:NAD+ 5-oxidoreductase Arginine and proline metabolism EC:1.5.1.2, EC 1.5.1.12
   Trans 4 Hydroxy L proline + Nicotinamide adenine dinucleotide <-> L 1 Pyrroline 3 hydroxy 5 carboxylate + 2 H+ + Nicotinamide adenine dinucleotide - reduced  (cytosol)
   Genes: k141_0_30 or k141_88_76

38. L-1-pyrroline-3-hydroxy-5-carboxylate dehydrogenase, EC 1.2.1.88, 1.5.1.12
   L 1 Pyrroline 3 hydroxy 5 carboxylate + 2 H2O + Nicotinamide adenine dinucleotide -> L erythro 4 Hydroxyglutamate + H+ + Nicotinamide adenine dinucleotide - reduced  (cytosol)
   Genes: k141_0_30

39. PY5CCR
   L 1 Pyrroline 3 hydroxy 5 carboxylate + Nicotinamide adenine dinucleotide - reduced + 2 H+ -> Trans 4 Hydroxy L proline + Nicotinamide adenine dinucleotide  (cytosol)
   Genes: k141_88_76

40. PY5CCR2
   L 1 Pyrroline 3 hydroxy 5 carboxylate + Nicotinamide adenine dinucleotide phosphate - reduced + 2 H+ -> Trans 4 Hydroxy L proline + Nicotinamide adenine dinucleotide phosphate  (cytosol)
   Genes: k141_88_76

41. PY5CDHE
   L 1 Pyrroline 3 hydroxy 5 carboxylate + 2 H2O + Nicotinamide adenine dinucleotide phosphate -> L erythro 4 Hydroxyglutamate + H+ + Nicotinamide adenine dinucleotide phosphate - reduced  (cytosol)
   Genes: k141_0_30

Subsystem: Arginine and proline metabolism